One subsystem of Model Exported from COBRA Toolbox (emilpaulitz/PCM), a genome-scale metabolic model of an organism or community that the file does not name: 5926 reactions and 125 genes (part 43 of 223).

reaction | equation | compartment | EC | gene rule | PMID
photosystem II | 2 H2O, water [chloroplast] + 4 H+, proton [chloroplast] + 4 Photon [chloroplast] + 2 Plastoquinone-9 [chloroplast] + 0.00847227 prot_G00024 [chloroplast] + 0.00585607 prot_G00137 [chloroplast] + 0.00852701 prot_G00232 [chloroplast] + 0.0043989 prot_G00284 [chloroplast] + 0.00411388 prot_G00503 [chloroplast] + 0.00354605 prot_G00579 [chloroplast] + 0.00334461 prot_G00816 [chloroplast] + 0.00747528 prot_G01199 [chloroplast] + 0.0106338 prot_G01365 [chloroplast] + 0.0118793 prot_G01589 [chloroplast] + 0.0266649 prot_G01619 [chloroplast] + 0.0033811 prot_G01664 [chloroplast] + 0.0170967 prot_G01731 [chloroplast] + 0.0144323 prot_P56761 [chloroplast] + 0.00342562 prot_P56779 [chloroplast] + 0.00150243 prot_P56781 [chloroplast] + 0.0025454 prot_P56782 [chloroplast] + 0.00239724 prot_P56790 [chloroplast] + 0.00163125 prot_P60129 [chloroplast] + 0.00139477 prot_P61839 [chloroplast] + 0.00161446 prot_P62095 [chloroplast] + 0.00152104 prot_P62100 [chloroplast] + 0.00138054 prot_P62109 [chloroplast] + 0.00172321 prot_P62113 [chloroplast] => O2, oxygen [chloroplast] + 4 H+, proton [thylakoidLumen] + 2 Plastoquinol-9 [chloroplast] | several | 1.10.3.9 | ATTanz_1_CG10300 and ATTanz_1_CG10500 and ATTanz_1_CG11260 and ATTanz_1_CG11450 and ATTanz_1_1G15490 and ATTanz_1_1G42390 and ATTanz_1_1G59910 and ATTanz_1_1G70640 and ATTanz_1_2G14190 and ATTanz_1_2G29960 and ATTanz_1_3G30260 and ATTanz_1_4G14150 and ATTanz_1_5G66040 and AtCg00070 and AtCg00080 and AtCg00220 and AtCg00270 and AtCg00300 and AtCg00550 and AtCg00560 and AtCg00570 and AtCg00580 and AtCg00690 and AtCg00700 | -
photosystem II | 2 H2O, water [chloroplast] + 4 H+, proton [chloroplast] + 4 Photon [chloroplast] + 2 Plastoquinone-9 [chloroplast] + 0.00847227 prot_G00024 [chloroplast] + 0.00585607 prot_G00137 [chloroplast] + 0.00852701 prot_G00232 [chloroplast] + 0.0043989 prot_G00284 [chloroplast] + 0.00411388 prot_G00503 [chloroplast] + 0.00354605 prot_G00579 [chloroplast] + 0.00334461 prot_G00816 [chloroplast] + 0.00747528 prot_G01199 [chloroplast] + 0.0106338 prot_G01365 [chloroplast] + 0.0118793 prot_G01589 [chloroplast] + 0.0266649 prot_G01619 [chloroplast] + 0.0170967 prot_G01673 [chloroplast] + 0.0033811 prot_G01722 [chloroplast] + 0.0144323 prot_P56761 [chloroplast] + 0.00342562 prot_P56779 [chloroplast] + 0.00150243 prot_P56781 [chloroplast] + 0.0025454 prot_P56782 [chloroplast] + 0.00239724 prot_P56790 [chloroplast] + 0.00163125 prot_P60129 [chloroplast] + 0.00139477 prot_P61839 [chloroplast] + 0.00161446 prot_P62095 [chloroplast] + 0.00152104 prot_P62100 [chloroplast] + 0.00138054 prot_P62109 [chloroplast] + 0.00172321 prot_P62113 [chloroplast] => O2, oxygen [chloroplast] + 4 H+, proton [thylakoidLumen] + 2 Plastoquinol-9 [chloroplast] | several | 1.10.3.9 | ATTanz_1_CG10300 and ATTanz_1_CG10500 and ATTanz_1_CG11250 and ATTanz_1_CG11460 and ATTanz_1_1G15490 and ATTanz_1_1G42390 and ATTanz_1_1G59910 and ATTanz_1_1G70640 and ATTanz_1_2G14190 and ATTanz_1_2G29960 and ATTanz_1_3G30260 and ATTanz_1_4G14150 and ATTanz_1_5G66040 and AtCg00070 and AtCg00080 and AtCg00220 and AtCg00270 and AtCg00300 and AtCg00550 and AtCg00560 and AtCg00570 and AtCg00580 and AtCg00690 and AtCg00700 | -
photosystem II | 2 H2O, water [chloroplast] + 4 H+, proton [chloroplast] + 4 Photon [chloroplast] + 2 Plastoquinone-9 [chloroplast] + 0.00847227 prot_G00024 [chloroplast] + 0.00585607 prot_G00137 [chloroplast] + 0.00852701 prot_G00232 [chloroplast] + 0.0043989 prot_G00284 [chloroplast] + 0.00411388 prot_G00503 [chloroplast] + 0.00354605 prot_G00579 [chloroplast] + 0.00334461 prot_G00816 [chloroplast] + 0.00747528 prot_G01199 [chloroplast] + 0.0106338 prot_G01365 [chloroplast] + 0.0266649 prot_G01619 [chloroplast] + 0.0170967 prot_G01673 [chloroplast] + 0.0033811 prot_G01684 [chloroplast] + 0.0118793 prot_G01706 [chloroplast] + 0.0144323 prot_P56761 [chloroplast] + 0.00342562 prot_P56779 [chloroplast] + 0.00150243 prot_P56781 [chloroplast] + 0.0025454 prot_P56782 [chloroplast] + 0.00239724 prot_P56790 [chloroplast] + 0.00163125 prot_P60129 [chloroplast] + 0.00139477 prot_P61839 [chloroplast] + 0.00161446 prot_P62095 [chloroplast] + 0.00152104 prot_P62100 [chloroplast] + 0.00138054 prot_P62109 [chloroplast] + 0.00172321 prot_P62113 [chloroplast] => O2, oxygen [chloroplast] + 4 H+, proton [thylakoidLumen] + 2 Plastoquinol-9 [chloroplast] | several | 1.10.3.9 | ATTanz_1_CG10190 and ATTanz_1_CG10500 and ATTanz_1_CG11250 and ATTanz_1_CG11570 and ATTanz_1_1G15490 and ATTanz_1_1G42390 and ATTanz_1_1G59910 and ATTanz_1_1G70640 and ATTanz_1_2G14190 and ATTanz_1_2G29960 and ATTanz_1_3G30260 and ATTanz_1_4G14150 and ATTanz_1_5G66040 and AtCg00070 and AtCg00080 and AtCg00220 and AtCg00270 and AtCg00300 and AtCg00550 and AtCg00560 and AtCg00570 and AtCg00580 and AtCg00690 and AtCg00700 | -
photosystem II | 2 H2O, water [chloroplast] + 4 H+, proton [chloroplast] + 4 Photon [chloroplast] + 2 Plastoquinone-9 [chloroplast] + 0.00847227 prot_G00024 [chloroplast] + 0.00585607 prot_G00137 [chloroplast] + 0.00852701 prot_G00232 [chloroplast] + 0.0043989 prot_G00284 [chloroplast] + 0.00411388 prot_G00503 [chloroplast] + 0.00354605 prot_G00579 [chloroplast] + 0.00334461 prot_G00816 [chloroplast] + 0.00747528 prot_G01199 [chloroplast] + 0.0106338 prot_G01365 [chloroplast] + 0.0118793 prot_G01575 [chloroplast] + 0.0266649 prot_G01696 [chloroplast] + 0.0170967 prot_G01731 [chloroplast] + 0.0033811 prot_G01765 [chloroplast] + 0.0144323 prot_P56761 [chloroplast] + 0.00342562 prot_P56779 [chloroplast] + 0.00150243 prot_P56781 [chloroplast] + 0.0025454 prot_P56782 [chloroplast] + 0.00239724 prot_P56790 [chloroplast] + 0.00163125 prot_P60129 [chloroplast] + 0.00139477 prot_P61839 [chloroplast] + 0.00161446 prot_P62095 [chloroplast] + 0.00152104 prot_P62100 [chloroplast] + 0.00138054 prot_P62109 [chloroplast] + 0.00172321 prot_P62113 [chloroplast] => O2, oxygen [chloroplast] + 4 H+, proton [thylakoidLumen] + 2 Plastoquinol-9 [chloroplast] | several | 1.10.3.9 | ATTanz_1_CG10110 and ATTanz_1_CG10590 and ATTanz_1_CG11360 and ATTanz_1_CG11450 and ATTanz_1_1G15490 and ATTanz_1_1G42390 and ATTanz_1_1G59910 and ATTanz_1_1G70640 and ATTanz_1_2G14190 and ATTanz_1_2G29960 and ATTanz_1_3G30260 and ATTanz_1_4G14150 and ATTanz_1_5G66040 and AtCg00070 and AtCg00080 and AtCg00220 and AtCg00270 and AtCg00300 and AtCg00550 and AtCg00560 and AtCg00570 and AtCg00580 and AtCg00690 and AtCg00700 | -
photosystem II | 2 H2O, water [chloroplast] + 4 H+, proton [chloroplast] + 4 Photon [chloroplast] + 2 Plastoquinone-9 [chloroplast] + 0.00847227 prot_G00024 [chloroplast] + 0.00585607 prot_G00137 [chloroplast] + 0.00852701 prot_G00232 [chloroplast] + 0.0043989 prot_G00284 [chloroplast] + 0.00411388 prot_G00503 [chloroplast] + 0.00354605 prot_G00579 [chloroplast] + 0.00334461 prot_G00816 [chloroplast] + 0.00721216 prot_G01079 [chloroplast] + 0.0106338 prot_G01365 [chloroplast] + 0.0162694 prot_G01576 [chloroplast] + 0.0266649 prot_G01696 [chloroplast] + 0.0118793 prot_G01761 [chloroplast] + 0.0033811 prot_G01765 [chloroplast] + 0.0144323 prot_P56761 [chloroplast] + 0.00342562 prot_P56779 [chloroplast] + 0.00150243 prot_P56781 [chloroplast] + 0.0025454 prot_P56782 [chloroplast] + 0.00239724 prot_P56790 [chloroplast] + 0.00163125 prot_P60129 [chloroplast] + 0.00139477 prot_P61839 [chloroplast] + 0.00161446 prot_P62095 [chloroplast] + 0.00152104 prot_P62100 [chloroplast] + 0.00138054 prot_P62109 [chloroplast] + 0.00172321 prot_P62113 [chloroplast] => O2, oxygen [chloroplast] + 4 H+, proton [thylakoidLumen] + 2 Plastoquinol-9 [chloroplast] | several | 1.10.3.9 | ATTanz_1_CG10590 and ATTanz_1_CG10730 and ATTanz_1_CG11360 and ATTanz_1_CG12230 and ATTanz_1_1G15490 and ATTanz_1_1G42390 and ATTanz_1_1G59910 and ATTanz_1_1G70640 and ATTanz_1_2G14190 and ATTanz_1_2G29960 and ATTanz_1_3G30260 and ATTanz_1_4G28350 and ATTanz_1_5G66040 and AtCg00070 and AtCg00080 and AtCg00220 and AtCg00270 and AtCg00300 and AtCg00550 and AtCg00560 and AtCg00570 and AtCg00580 and AtCg00690 and AtCg00700 | -
photosystem II | 2 H2O, water [chloroplast] + 4 H+, proton [chloroplast] + 4 Photon [chloroplast] + 2 Plastoquinone-9 [chloroplast] + 0.00847227 prot_G00024 [chloroplast] + 0.00585607 prot_G00137 [chloroplast] + 0.00852701 prot_G00232 [chloroplast] + 0.0043989 prot_G00284 [chloroplast] + 0.00411388 prot_G00503 [chloroplast] + 0.00354605 prot_G00579 [chloroplast] + 0.00334461 prot_G00816 [chloroplast] + 0.00747528 prot_G01199 [chloroplast] + 0.0106338 prot_G01365 [chloroplast] + 0.0118793 prot_G01575 [chloroplast] + 0.0266649 prot_G01696 [chloroplast] + 0.0033811 prot_G01722 [chloroplast] + 0.0167511 prot_G01767 [chloroplast] + 0.0144323 prot_P56761 [chloroplast] + 0.00342562 prot_P56779 [chloroplast] + 0.00150243 prot_P56781 [chloroplast] + 0.0025454 prot_P56782 [chloroplast] + 0.00239724 prot_P56790 [chloroplast] + 0.00163125 prot_P60129 [chloroplast] + 0.00139477 prot_P61839 [chloroplast] + 0.00161446 prot_P62095 [chloroplast] + 0.00152104 prot_P62100 [chloroplast] + 0.00138054 prot_P62109 [chloroplast] + 0.00172321 prot_P62113 [chloroplast] => O2, oxygen [chloroplast] + 4 H+, proton [thylakoidLumen] + 2 Plastoquinol-9 [chloroplast] | several | 1.10.3.9 | ATTanz_1_CG10110 and ATTanz_1_CG10590 and ATTanz_1_CG11350 and ATTanz_1_CG11460 and ATTanz_1_1G15490 and ATTanz_1_1G42390 and ATTanz_1_1G59910 and ATTanz_1_1G70640 and ATTanz_1_2G14190 and ATTanz_1_2G29960 and ATTanz_1_3G30260 and ATTanz_1_4G14150 and ATTanz_1_5G66040 and AtCg00070 and AtCg00080 and AtCg00220 and AtCg00270 and AtCg00300 and AtCg00550 and AtCg00560 and AtCg00570 and AtCg00580 and AtCg00690 and AtCg00700 | -
photosystem II | 2 H2O, water [chloroplast] + 4 H+, proton [chloroplast] + 4 Photon [chloroplast] + 2 Plastoquinone-9 [chloroplast] + 0.00847227 prot_G00024 [chloroplast] + 0.00585607 prot_G00137 [chloroplast] + 0.00852701 prot_G00232 [chloroplast] + 0.0043989 prot_G00284 [chloroplast] + 0.00411388 prot_G00503 [chloroplast] + 0.00354605 prot_G00579 [chloroplast] + 0.00334461 prot_G00816 [chloroplast] + 0.00747528 prot_G01199 [chloroplast] + 0.0106338 prot_G01365 [chloroplast] + 0.0106965 prot_G01588 [chloroplast] + 0.0170967 prot_G01601 [chloroplast] + 0.0033811 prot_G01684 [chloroplast] + 0.0266649 prot_G01698 [chloroplast] + 0.0144323 prot_P56761 [chloroplast] + 0.00342562 prot_P56779 [chloroplast] + 0.00150243 prot_P56781 [chloroplast] + 0.0025454 prot_P56782 [chloroplast] + 0.00239724 prot_P56790 [chloroplast] + 0.00163125 prot_P60129 [chloroplast] + 0.00139477 prot_P61839 [chloroplast] + 0.00161446 prot_P62095 [chloroplast] + 0.00152104 prot_P62100 [chloroplast] + 0.00138054 prot_P62109 [chloroplast] + 0.00172321 prot_P62113 [chloroplast] => O2, oxygen [chloroplast] + 4 H+, proton [thylakoidLumen] + 2 Plastoquinol-9 [chloroplast] | several | 1.10.3.9 | ATTanz_1_CG10360 and ATTanz_1_CG10540 and ATTanz_1_CG11030 and ATTanz_1_CG11570 and ATTanz_1_1G15490 and ATTanz_1_1G42390 and ATTanz_1_1G59910 and ATTanz_1_1G70640 and ATTanz_1_2G14190 and ATTanz_1_2G29960 and ATTanz_1_3G30260 and ATTanz_1_4G14150 and ATTanz_1_5G66040 and AtCg00070 and AtCg00080 and AtCg00220 and AtCg00270 and AtCg00300 and AtCg00550 and AtCg00560 and AtCg00570 and AtCg00580 and AtCg00690 and AtCg00700 | -
photosystem II | 2 H2O, water [chloroplast] + 4 H+, proton [chloroplast] + 4 Photon [chloroplast] + 2 Plastoquinone-9 [chloroplast] + 0.00847227 prot_G00024 [chloroplast] + 0.00585607 prot_G00137 [chloroplast] + 0.00852701 prot_G00232 [chloroplast] + 0.0043989 prot_G00284 [chloroplast] + 0.00411388 prot_G00503 [chloroplast] + 0.00354605 prot_G00579 [chloroplast] + 0.00334461 prot_G00816 [chloroplast] + 0.00747528 prot_G01199 [chloroplast] + 0.0106338 prot_G01365 [chloroplast] + 0.0106965 prot_G01588 [chloroplast] + 0.0033811 prot_G01765 [chloroplast] + 0.0167511 prot_G01767 [chloroplast] + 0.014829 prot_G01779 [chloroplast] + 0.0144323 prot_P56761 [chloroplast] + 0.00342562 prot_P56779 [chloroplast] + 0.00150243 prot_P56781 [chloroplast] + 0.0025454 prot_P56782 [chloroplast] + 0.00239724 prot_P56790 [chloroplast] + 0.00163125 prot_P60129 [chloroplast] + 0.00139477 prot_P61839 [chloroplast] + 0.00161446 prot_P62095 [chloroplast] + 0.00152104 prot_P62100 [chloroplast] + 0.00138054 prot_P62109 [chloroplast] + 0.00172321 prot_P62113 [chloroplast] => O2, oxygen [chloroplast] + 4 H+, proton [thylakoidLumen] + 2 Plastoquinol-9 [chloroplast] | several | 1.10.3.9 | ATTanz_1_CG10360 and ATTanz_1_CG10430 and ATTanz_1_CG11350 and ATTanz_1_CG11360 and ATTanz_1_1G15490 and ATTanz_1_1G42390 and ATTanz_1_1G59910 and ATTanz_1_1G70640 and ATTanz_1_2G14190 and ATTanz_1_2G29960 and ATTanz_1_3G30260 and ATTanz_1_4G14150 and ATTanz_1_5G66040 and AtCg00070 and AtCg00080 and AtCg00220 and AtCg00270 and AtCg00300 and AtCg00550 and AtCg00560 and AtCg00570 and AtCg00580 and AtCg00690 and AtCg00700 | -
photosystem II | 2 H2O, water [chloroplast] + 4 H+, proton [chloroplast] + 4 Photon [chloroplast] + 2 Plastoquinone-9 [chloroplast] + 0.00847227 prot_G00024 [chloroplast] + 0.00585607 prot_G00137 [chloroplast] + 0.00852701 prot_G00232 [chloroplast] + 0.0043989 prot_G00284 [chloroplast] + 0.00411388 prot_G00503 [chloroplast] + 0.00354605 prot_G00579 [chloroplast] + 0.00334461 prot_G00816 [chloroplast] + 0.00747528 prot_G01199 [chloroplast] + 0.0106338 prot_G01365 [chloroplast] + 0.0106965 prot_G01588 [chloroplast] + 0.0033811 prot_G01664 [chloroplast] + 0.0170967 prot_G01731 [chloroplast] + 0.014829 prot_G01779 [chloroplast] + 0.0144323 prot_P56761 [chloroplast] + 0.00342562 prot_P56779 [chloroplast] + 0.00150243 prot_P56781 [chloroplast] + 0.0025454 prot_P56782 [chloroplast] + 0.00239724 prot_P56790 [chloroplast] + 0.00163125 prot_P60129 [chloroplast] + 0.00139477 prot_P61839 [chloroplast] + 0.00161446 prot_P62095 [chloroplast] + 0.00152104 prot_P62100 [chloroplast] + 0.00138054 prot_P62109 [chloroplast] + 0.00172321 prot_P62113 [chloroplast] => O2, oxygen [chloroplast] + 4 H+, proton [thylakoidLumen] + 2 Plastoquinol-9 [chloroplast] | several | 1.10.3.9 | ATTanz_1_CG10360 and ATTanz_1_CG10430 and ATTanz_1_CG11260 and ATTanz_1_CG11450 and ATTanz_1_1G15490 and ATTanz_1_1G42390 and ATTanz_1_1G59910 and ATTanz_1_1G70640 and ATTanz_1_2G14190 and ATTanz_1_2G29960 and ATTanz_1_3G30260 and ATTanz_1_4G14150 and ATTanz_1_5G66040 and AtCg00070 and AtCg00080 and AtCg00220 and AtCg00270 and AtCg00300 and AtCg00550 and AtCg00560 and AtCg00570 and AtCg00580 and AtCg00690 and AtCg00700 | -
photosystem II | 2 H2O, water [chloroplast] + 4 H+, proton [chloroplast] + 4 Photon [chloroplast] + 2 Plastoquinone-9 [chloroplast] + 0.00847227 prot_G00024 [chloroplast] + 0.00585607 prot_G00137 [chloroplast] + 0.00852701 prot_G00232 [chloroplast] + 0.0043989 prot_G00284 [chloroplast] + 0.00411388 prot_G00503 [chloroplast] + 0.00354605 prot_G00579 [chloroplast] + 0.00334461 prot_G00816 [chloroplast] + 0.00747528 prot_G01199 [chloroplast] + 0.0106338 prot_G01365 [chloroplast] + 0.0106965 prot_G01588 [chloroplast] + 0.0170967 prot_G01673 [chloroplast] + 0.0033811 prot_G01722 [chloroplast] + 0.014829 prot_G01779 [chloroplast] + 0.0144323 prot_P56761 [chloroplast] + 0.00342562 prot_P56779 [chloroplast] + 0.00150243 prot_P56781 [chloroplast] + 0.0025454 prot_P56782 [chloroplast] + 0.00239724 prot_P56790 [chloroplast] + 0.00163125 prot_P60129 [chloroplast] + 0.00139477 prot_P61839 [chloroplast] + 0.00161446 prot_P62095 [chloroplast] + 0.00152104 prot_P62100 [chloroplast] + 0.00138054 prot_P62109 [chloroplast] + 0.00172321 prot_P62113 [chloroplast] => O2, oxygen [chloroplast] + 4 H+, proton [thylakoidLumen] + 2 Plastoquinol-9 [chloroplast] | several | 1.10.3.9 | ATTanz_1_CG10360 and ATTanz_1_CG10430 and ATTanz_1_CG11250 and ATTanz_1_CG11460 and ATTanz_1_1G15490 and ATTanz_1_1G42390 and ATTanz_1_1G59910 and ATTanz_1_1G70640 and ATTanz_1_2G14190 and ATTanz_1_2G29960 and ATTanz_1_3G30260 and ATTanz_1_4G14150 and ATTanz_1_5G66040 and AtCg00070 and AtCg00080 and AtCg00220 and AtCg00270 and AtCg00300 and AtCg00550 and AtCg00560 and AtCg00570 and AtCg00580 and AtCg00690 and AtCg00700 | -
photosystem II | 2 H2O, water [chloroplast] + 4 H+, proton [chloroplast] + 4 Photon [chloroplast] + 2 Plastoquinone-9 [chloroplast] + 0.00847227 prot_G00024 [chloroplast] + 0.00585607 prot_G00137 [chloroplast] + 0.00852701 prot_G00232 [chloroplast] + 0.0043989 prot_G00284 [chloroplast] + 0.00411388 prot_G00503 [chloroplast] + 0.00354605 prot_G00579 [chloroplast] + 0.00334461 prot_G00816 [chloroplast] + 0.00747528 prot_G01199 [chloroplast] + 0.0106338 prot_G01365 [chloroplast] + 0.0118793 prot_G01589 [chloroplast] + 0.0033811 prot_G01664 [chloroplast] + 0.0266649 prot_G01696 [chloroplast] + 0.0167511 prot_G01767 [chloroplast] + 0.0144323 prot_P56761 [chloroplast] + 0.00342562 prot_P56779 [chloroplast] + 0.00150243 prot_P56781 [chloroplast] + 0.0025454 prot_P56782 [chloroplast] + 0.00239724 prot_P56790 [chloroplast] + 0.00163125 prot_P60129 [chloroplast] + 0.00139477 prot_P61839 [chloroplast] + 0.00161446 prot_P62095 [chloroplast] + 0.00152104 prot_P62100 [chloroplast] + 0.00138054 prot_P62109 [chloroplast] + 0.00172321 prot_P62113 [chloroplast] => O2, oxygen [chloroplast] + 4 H+, proton [thylakoidLumen] + 2 Plastoquinol-9 [chloroplast] | several | 1.10.3.9 | ATTanz_1_CG10300 and ATTanz_1_CG10590 and ATTanz_1_CG11260 and ATTanz_1_CG11350 and ATTanz_1_1G15490 and ATTanz_1_1G42390 and ATTanz_1_1G59910 and ATTanz_1_1G70640 and ATTanz_1_2G14190 and ATTanz_1_2G29960 and ATTanz_1_3G30260 and ATTanz_1_4G14150 and ATTanz_1_5G66040 and AtCg00070 and AtCg00080 and AtCg00220 and AtCg00270 and AtCg00300 and AtCg00550 and AtCg00560 and AtCg00570 and AtCg00580 and AtCg00690 and AtCg00700 | -
photosystem II | 2 H2O, water [chloroplast] + 4 H+, proton [chloroplast] + 4 Photon [chloroplast] + 2 Plastoquinone-9 [chloroplast] + 0.00847227 prot_G00024 [chloroplast] + 0.00585607 prot_G00137 [chloroplast] + 0.00852701 prot_G00232 [chloroplast] + 0.0043989 prot_G00284 [chloroplast] + 0.00411388 prot_G00503 [chloroplast] + 0.00354605 prot_G00579 [chloroplast] + 0.00334461 prot_G00816 [chloroplast] + 0.00747528 prot_G01199 [chloroplast] + 0.0106338 prot_G01365 [chloroplast] + 0.0118793 prot_G01589 [chloroplast] + 0.0170967 prot_G01673 [chloroplast] + 0.0266649 prot_G01696 [chloroplast] + 0.0033811 prot_G01765 [chloroplast] + 0.0144323 prot_P56761 [chloroplast] + 0.00342562 prot_P56779 [chloroplast] + 0.00150243 prot_P56781 [chloroplast] + 0.0025454 prot_P56782 [chloroplast] + 0.00239724 prot_P56790 [chloroplast] + 0.00163125 prot_P60129 [chloroplast] + 0.00139477 prot_P61839 [chloroplast] + 0.00161446 prot_P62095 [chloroplast] + 0.00152104 prot_P62100 [chloroplast] + 0.00138054 prot_P62109 [chloroplast] + 0.00172321 prot_P62113 [chloroplast] => O2, oxygen [chloroplast] + 4 H+, proton [thylakoidLumen] + 2 Plastoquinol-9 [chloroplast] | several | 1.10.3.9 | ATTanz_1_CG10300 and ATTanz_1_CG10590 and ATTanz_1_CG11250 and ATTanz_1_CG11360 and ATTanz_1_1G15490 and ATTanz_1_1G42390 and ATTanz_1_1G59910 and ATTanz_1_1G70640 and ATTanz_1_2G14190 and ATTanz_1_2G29960 and ATTanz_1_3G30260 and ATTanz_1_4G14150 and ATTanz_1_5G66040 and AtCg00070 and AtCg00080 and AtCg00220 and AtCg00270 and AtCg00300 and AtCg00550 and AtCg00560 and AtCg00570 and AtCg00580 and AtCg00690 and AtCg00700 | -
photosystem II | 2 H2O, water [chloroplast] + 4 H+, proton [chloroplast] + 4 Photon [chloroplast] + 2 Plastoquinone-9 [chloroplast] + 0.00847227 prot_G00024 [chloroplast] + 0.00585607 prot_G00137 [chloroplast] + 0.00852701 prot_G00232 [chloroplast] + 0.0043989 prot_G00284 [chloroplast] + 0.00411388 prot_G00503 [chloroplast] + 0.00354605 prot_G00579 [chloroplast] + 0.00334461 prot_G00816 [chloroplast] + 0.00747528 prot_G01199 [chloroplast] + 0.0106338 prot_G01365 [chloroplast] + 0.0118793 prot_G01589 [chloroplast] + 0.0266649 prot_G01696 [chloroplast] + 0.0170967 prot_G01731 [chloroplast] + 0.0033811 prot_G01740 [chloroplast] + 0.0144323 prot_P56761 [chloroplast] + 0.00342562 prot_P56779 [chloroplast] + 0.00150243 prot_P56781 [chloroplast] + 0.0025454 prot_P56782 [chloroplast] + 0.00239724 prot_P56790 [chloroplast] + 0.00163125 prot_P60129 [chloroplast] + 0.00139477 prot_P61839 [chloroplast] + 0.00161446 prot_P62095 [chloroplast] + 0.00152104 prot_P62100 [chloroplast] + 0.00138054 prot_P62109 [chloroplast] + 0.00172321 prot_P62113 [chloroplast] => O2, oxygen [chloroplast] + 4 H+, proton [thylakoidLumen] + 2 Plastoquinol-9 [chloroplast] | several | 1.10.3.9 | ATTanz_1_CG10300 and ATTanz_1_CG10590 and ATTanz_1_CG11160 and ATTanz_1_CG11450 and ATTanz_1_1G15490 and ATTanz_1_1G42390 and ATTanz_1_1G59910 and ATTanz_1_1G70640 and ATTanz_1_2G14190 and ATTanz_1_2G29960 and ATTanz_1_3G30260 and ATTanz_1_4G14150 and ATTanz_1_5G66040 and AtCg00070 and AtCg00080 and AtCg00220 and AtCg00270 and AtCg00300 and AtCg00550 and AtCg00560 and AtCg00570 and AtCg00580 and AtCg00690 and AtCg00700 | -
photosystem II | 2 H2O, water [chloroplast] + 4 H+, proton [chloroplast] + 4 Photon [chloroplast] + 2 Plastoquinone-9 [chloroplast] + 0.00847227 prot_G00024 [chloroplast] + 0.00585607 prot_G00137 [chloroplast] + 0.00852701 prot_G00232 [chloroplast] + 0.0043989 prot_G00284 [chloroplast] + 0.00411388 prot_G00503 [chloroplast] + 0.00354605 prot_G00579 [chloroplast] + 0.00334461 prot_G00816 [chloroplast] + 0.00747528 prot_G01199 [chloroplast] + 0.0106338 prot_G01365 [chloroplast] + 0.0118793 prot_G01589 [chloroplast] + 0.0266649 prot_G01696 [chloroplast] + 0.0170967 prot_G01717 [chloroplast] + 0.0033811 prot_G01722 [chloroplast] + 0.0144323 prot_P56761 [chloroplast] + 0.00342562 prot_P56779 [chloroplast] + 0.00150243 prot_P56781 [chloroplast] + 0.0025454 prot_P56782 [chloroplast] + 0.00239724 prot_P56790 [chloroplast] + 0.00163125 prot_P60129 [chloroplast] + 0.00139477 prot_P61839 [chloroplast] + 0.00161446 prot_P62095 [chloroplast] + 0.00152104 prot_P62100 [chloroplast] + 0.00138054 prot_P62109 [chloroplast] + 0.00172321 prot_P62113 [chloroplast] => O2, oxygen [chloroplast] + 4 H+, proton [thylakoidLumen] + 2 Plastoquinol-9 [chloroplast] | several | 1.10.3.9 | ATTanz_1_CG10300 and ATTanz_1_CG10590 and ATTanz_1_CG11150 and ATTanz_1_CG11460 and ATTanz_1_1G15490 and ATTanz_1_1G42390 and ATTanz_1_1G59910 and ATTanz_1_1G70640 and ATTanz_1_2G14190 and ATTanz_1_2G29960 and ATTanz_1_3G30260 and ATTanz_1_4G14150 and ATTanz_1_5G66040 and AtCg00070 and AtCg00080 and AtCg00220 and AtCg00270 and AtCg00300 and AtCg00550 and AtCg00560 and AtCg00570 and AtCg00580 and AtCg00690 and AtCg00700 | -
photosystem II | 2 H2O, water [chloroplast] + 4 H+, proton [chloroplast] + 4 Photon [chloroplast] + 2 Plastoquinone-9 [chloroplast] + 0.00847227 prot_G00024 [chloroplast] + 0.00585607 prot_G00137 [chloroplast] + 0.00852701 prot_G00232 [chloroplast] + 0.0043989 prot_G00284 [chloroplast] + 0.00411388 prot_G00503 [chloroplast] + 0.00354605 prot_G00579 [chloroplast] + 0.00334461 prot_G00816 [chloroplast] + 0.00747528 prot_G01199 [chloroplast] + 0.0106338 prot_G01365 [chloroplast] + 0.0033811 prot_G01684 [chloroplast] + 0.0266649 prot_G01696 [chloroplast] + 0.0118793 prot_G01706 [chloroplast] + 0.0170967 prot_G01717 [chloroplast] + 0.0144323 prot_P56761 [chloroplast] + 0.00342562 prot_P56779 [chloroplast] + 0.00150243 prot_P56781 [chloroplast] + 0.0025454 prot_P56782 [chloroplast] + 0.00239724 prot_P56790 [chloroplast] + 0.00163125 prot_P60129 [chloroplast] + 0.00139477 prot_P61839 [chloroplast] + 0.00161446 prot_P62095 [chloroplast] + 0.00152104 prot_P62100 [chloroplast] + 0.00138054 prot_P62109 [chloroplast] + 0.00172321 prot_P62113 [chloroplast] => O2, oxygen [chloroplast] + 4 H+, proton [thylakoidLumen] + 2 Plastoquinol-9 [chloroplast] | several | 1.10.3.9 | ATTanz_1_CG10190 and ATTanz_1_CG10590 and ATTanz_1_CG11150 and ATTanz_1_CG11570 and ATTanz_1_1G15490 and ATTanz_1_1G42390 and ATTanz_1_1G59910 and ATTanz_1_1G70640 and ATTanz_1_2G14190 and ATTanz_1_2G29960 and ATTanz_1_3G30260 and ATTanz_1_4G14150 and ATTanz_1_5G66040 and AtCg00070 and AtCg00080 and AtCg00220 and AtCg00270 and AtCg00300 and AtCg00550 and AtCg00560 and AtCg00570 and AtCg00580 and AtCg00690 and AtCg00700 | -
photosystem II | 2 H2O, water [chloroplast] + 4 H+, proton [chloroplast] + 4 Photon [chloroplast] + 2 Plastoquinone-9 [chloroplast] + 0.00847227 prot_G00024 [chloroplast] + 0.00585607 prot_G00137 [chloroplast] + 0.00852701 prot_G00232 [chloroplast] + 0.0043989 prot_G00284 [chloroplast] + 0.00411388 prot_G00503 [chloroplast] + 0.00354605 prot_G00579 [chloroplast] + 0.00334461 prot_G00816 [chloroplast] + 0.00721216 prot_G01079 [chloroplast] + 0.0106338 prot_G01365 [chloroplast] + 0.0266649 prot_G01698 [chloroplast] + 0.0033811 prot_G01722 [chloroplast] + 0.0118793 prot_G01761 [chloroplast] + 0.0167511 prot_G01767 [chloroplast] + 0.0144323 prot_P56761 [chloroplast] + 0.00342562 prot_P56779 [chloroplast] + 0.00150243 prot_P56781 [chloroplast] + 0.0025454 prot_P56782 [chloroplast] + 0.00239724 prot_P56790 [chloroplast] + 0.00163125 prot_P60129 [chloroplast] + 0.00139477 prot_P61839 [chloroplast] + 0.00161446 prot_P62095 [chloroplast] + 0.00152104 prot_P62100 [chloroplast] + 0.00138054 prot_P62109 [chloroplast] + 0.00172321 prot_P62113 [chloroplast] => O2, oxygen [chloroplast] + 4 H+, proton [thylakoidLumen] + 2 Plastoquinol-9 [chloroplast] | several | 1.10.3.9 | ATTanz_1_CG10540 and ATTanz_1_CG11350 and ATTanz_1_CG11460 and ATTanz_1_CG12230 and ATTanz_1_1G15490 and ATTanz_1_1G42390 and ATTanz_1_1G59910 and ATTanz_1_1G70640 and ATTanz_1_2G14190 and ATTanz_1_2G29960 and ATTanz_1_3G30260 and ATTanz_1_4G28350 and ATTanz_1_5G66040 and AtCg00070 and AtCg00080 and AtCg00220 and AtCg00270 and AtCg00300 and AtCg00550 and AtCg00560 and AtCg00570 and AtCg00580 and AtCg00690 and AtCg00700 | -
photosystem II | 2 H2O, water [chloroplast] + 4 H+, proton [chloroplast] + 4 Photon [chloroplast] + 2 Plastoquinone-9 [chloroplast] + 0.00847227 prot_G00024 [chloroplast] + 0.00585607 prot_G00137 [chloroplast] + 0.00852701 prot_G00232 [chloroplast] + 0.0043989 prot_G00284 [chloroplast] + 0.00411388 prot_G00503 [chloroplast] + 0.00354605 prot_G00579 [chloroplast] + 0.00334461 prot_G00816 [chloroplast] + 0.00721216 prot_G01079 [chloroplast] + 0.0106338 prot_G01365 [chloroplast] + 0.0170967 prot_G01601 [chloroplast] + 0.0033811 prot_G01636 [chloroplast] + 0.0266649 prot_G01696 [chloroplast] + 0.0118793 prot_G01761 [chloroplast] + 0.0144323 prot_P56761 [chloroplast] + 0.00342562 prot_P56779 [chloroplast] + 0.00150243 prot_P56781 [chloroplast] + 0.0025454 prot_P56782 [chloroplast] + 0.00239724 prot_P56790 [chloroplast] + 0.00163125 prot_P60129 [chloroplast] + 0.00139477 prot_P61839 [chloroplast] + 0.00161446 prot_P62095 [chloroplast] + 0.00152104 prot_P62100 [chloroplast] + 0.00138054 prot_P62109 [chloroplast] + 0.00172321 prot_P62113 [chloroplast] => O2, oxygen [chloroplast] + 4 H+, proton [thylakoidLumen] + 2 Plastoquinol-9 [chloroplast] | several | 1.10.3.9 | ATTanz_1_CG10590 and ATTanz_1_CG11030 and ATTanz_1_CG11040 and ATTanz_1_CG12230 and ATTanz_1_1G15490 and ATTanz_1_1G42390 and ATTanz_1_1G59910 and ATTanz_1_1G70640 and ATTanz_1_2G14190 and ATTanz_1_2G29960 and ATTanz_1_3G30260 and ATTanz_1_4G28350 and ATTanz_1_5G66040 and AtCg00070 and AtCg00080 and AtCg00220 and AtCg00270 and AtCg00300 and AtCg00550 and AtCg00560 and AtCg00570 and AtCg00580 and AtCg00690 and AtCg00700 | -
photosystem II | 2 H2O, water [chloroplast] + 4 H+, proton [chloroplast] + 4 Photon [chloroplast] + 2 Plastoquinone-9 [chloroplast] + 0.00847227 prot_G00024 [chloroplast] + 0.00585607 prot_G00137 [chloroplast] + 0.00852701 prot_G00232 [chloroplast] + 0.0043989 prot_G00284 [chloroplast] + 0.00411388 prot_G00503 [chloroplast] + 0.00354605 prot_G00579 [chloroplast] + 0.00334461 prot_G00816 [chloroplast] + 0.00747528 prot_G01199 [chloroplast] + 0.0106338 prot_G01365 [chloroplast] + 0.0266649 prot_G01619 [chloroplast] + 0.0118793 prot_G01706 [chloroplast] + 0.0170967 prot_G01731 [chloroplast] + 0.0033811 prot_G01765 [chloroplast] + 0.0144323 prot_P56761 [chloroplast] + 0.00342562 prot_P56779 [chloroplast] + 0.00150243 prot_P56781 [chloroplast] + 0.0025454 prot_P56782 [chloroplast] + 0.00239724 prot_P56790 [chloroplast] + 0.00163125 prot_P60129 [chloroplast] + 0.00139477 prot_P61839 [chloroplast] + 0.00161446 prot_P62095 [chloroplast] + 0.00152104 prot_P62100 [chloroplast] + 0.00138054 prot_P62109 [chloroplast] + 0.00172321 prot_P62113 [chloroplast] => O2, oxygen [chloroplast] + 4 H+, proton [thylakoidLumen] + 2 Plastoquinol-9 [chloroplast] | several | 1.10.3.9 | ATTanz_1_CG10190 and ATTanz_1_CG10500 and ATTanz_1_CG11360 and ATTanz_1_CG11450 and ATTanz_1_1G15490 and ATTanz_1_1G42390 and ATTanz_1_1G59910 and ATTanz_1_1G70640 and ATTanz_1_2G14190 and ATTanz_1_2G29960 and ATTanz_1_3G30260 and ATTanz_1_4G14150 and ATTanz_1_5G66040 and AtCg00070 and AtCg00080 and AtCg00220 and AtCg00270 and AtCg00300 and AtCg00550 and AtCg00560 and AtCg00570 and AtCg00580 and AtCg00690 and AtCg00700 | -
photosystem II | 2 H2O, water [chloroplast] + 4 H+, proton [chloroplast] + 4 Photon [chloroplast] + 2 Plastoquinone-9 [chloroplast] + 0.00847227 prot_G00024 [chloroplast] + 0.00585607 prot_G00137 [chloroplast] + 0.00852701 prot_G00232 [chloroplast] + 0.0043989 prot_G00284 [chloroplast] + 0.00411388 prot_G00503 [chloroplast] + 0.00354605 prot_G00579 [chloroplast] + 0.00334461 prot_G00816 [chloroplast] + 0.00747528 prot_G01199 [chloroplast] + 0.0106338 prot_G01365 [chloroplast] + 0.0266649 prot_G01619 [chloroplast] + 0.0118793 prot_G01706 [chloroplast] + 0.0033811 prot_G01722 [chloroplast] + 0.0167511 prot_G01767 [chloroplast] + 0.0144323 prot_P56761 [chloroplast] + 0.00342562 prot_P56779 [chloroplast] + 0.00150243 prot_P56781 [chloroplast] + 0.0025454 prot_P56782 [chloroplast] + 0.00239724 prot_P56790 [chloroplast] + 0.00163125 prot_P60129 [chloroplast] + 0.00139477 prot_P61839 [chloroplast] + 0.00161446 prot_P62095 [chloroplast] + 0.00152104 prot_P62100 [chloroplast] + 0.00138054 prot_P62109 [chloroplast] + 0.00172321 prot_P62113 [chloroplast] => O2, oxygen [chloroplast] + 4 H+, proton [thylakoidLumen] + 2 Plastoquinol-9 [chloroplast] | several | 1.10.3.9 | ATTanz_1_CG10190 and ATTanz_1_CG10500 and ATTanz_1_CG11350 and ATTanz_1_CG11460 and ATTanz_1_1G15490 and ATTanz_1_1G42390 and ATTanz_1_1G59910 and ATTanz_1_1G70640 and ATTanz_1_2G14190 and ATTanz_1_2G29960 and ATTanz_1_3G30260 and ATTanz_1_4G14150 and ATTanz_1_5G66040 and AtCg00070 and AtCg00080 and AtCg00220 and AtCg00270 and AtCg00300 and AtCg00550 and AtCg00560 and AtCg00570 and AtCg00580 and AtCg00690 and AtCg00700 | -
photosystem II | 2 H2O, water [chloroplast] + 4 H+, proton [chloroplast] + 4 Photon [chloroplast] + 2 Plastoquinone-9 [chloroplast] + 0.00847227 prot_G00024 [chloroplast] + 0.00585607 prot_G00137 [chloroplast] + 0.00852701 prot_G00232 [chloroplast] + 0.0043989 prot_G00284 [chloroplast] + 0.00411388 prot_G00503 [chloroplast] + 0.00354605 prot_G00579 [chloroplast] + 0.00334461 prot_G00816 [chloroplast] + 0.00747528 prot_G01199 [chloroplast] + 0.0106338 prot_G01365 [chloroplast] + 0.0033811 prot_G01684 [chloroplast] + 0.0266649 prot_G01698 [chloroplast] + 0.0118793 prot_G01726 [chloroplast] + 0.0167511 prot_G01767 [chloroplast] + 0.0144323 prot_P56761 [chloroplast] + 0.00342562 prot_P56779 [chloroplast] + 0.00150243 prot_P56781 [chloroplast] + 0.0025454 prot_P56782 [chloroplast] + 0.00239724 prot_P56790 [chloroplast] + 0.00163125 prot_P60129 [chloroplast] + 0.00139477 prot_P61839 [chloroplast] + 0.00161446 prot_P62095 [chloroplast] + 0.00152104 prot_P62100 [chloroplast] + 0.00138054 prot_P62109 [chloroplast] + 0.00172321 prot_P62113 [chloroplast] => O2, oxygen [chloroplast] + 4 H+, proton [thylakoidLumen] + 2 Plastoquinol-9 [chloroplast] | several | 1.10.3.9 | ATTanz_1_CG10040 and ATTanz_1_CG10540 and ATTanz_1_CG11350 and ATTanz_1_CG11570 and ATTanz_1_1G15490 and ATTanz_1_1G42390 and ATTanz_1_1G59910 and ATTanz_1_1G70640 and ATTanz_1_2G14190 and ATTanz_1_2G29960 and ATTanz_1_3G30260 and ATTanz_1_4G14150 and ATTanz_1_5G66040 and AtCg00070 and AtCg00080 and AtCg00220 and AtCg00270 and AtCg00300 and AtCg00550 and AtCg00560 and AtCg00570 and AtCg00580 and AtCg00690 and AtCg00700 | -
photosystem II | 2 H2O, water [chloroplast] + 4 H+, proton [chloroplast] + 4 Photon [chloroplast] + 2 Plastoquinone-9 [chloroplast] + 0.00847227 prot_G00024 [chloroplast] + 0.00585607 prot_G00137 [chloroplast] + 0.00852701 prot_G00232 [chloroplast] + 0.0043989 prot_G00284 [chloroplast] + 0.00411388 prot_G00503 [chloroplast] + 0.00354605 prot_G00579 [chloroplast] + 0.00334461 prot_G00816 [chloroplast] + 0.00747528 prot_G01199 [chloroplast] + 0.0106338 prot_G01365 [chloroplast] + 0.0118793 prot_G01589 [chloroplast] + 0.0170967 prot_G01601 [chloroplast] + 0.0033811 prot_G01684 [chloroplast] + 0.0266649 prot_G01696 [chloroplast] + 0.0144323 prot_P56761 [chloroplast] + 0.00342562 prot_P56779 [chloroplast] + 0.00150243 prot_P56781 [chloroplast] + 0.0025454 prot_P56782 [chloroplast] + 0.00239724 prot_P56790 [chloroplast] + 0.00163125 prot_P60129 [chloroplast] + 0.00139477 prot_P61839 [chloroplast] + 0.00161446 prot_P62095 [chloroplast] + 0.00152104 prot_P62100 [chloroplast] + 0.00138054 prot_P62109 [chloroplast] + 0.00172321 prot_P62113 [chloroplast] => O2, oxygen [chloroplast] + 4 H+, proton [thylakoidLumen] + 2 Plastoquinol-9 [chloroplast] | several | 1.10.3.9 | ATTanz_1_CG10300 and ATTanz_1_CG10590 and ATTanz_1_CG11030 and ATTanz_1_CG11570 and ATTanz_1_1G15490 and ATTanz_1_1G42390 and ATTanz_1_1G59910 and ATTanz_1_1G70640 and ATTanz_1_2G14190 and ATTanz_1_2G29960 and ATTanz_1_3G30260 and ATTanz_1_4G14150 and ATTanz_1_5G66040 and AtCg00070 and AtCg00080 and AtCg00220 and AtCg00270 and AtCg00300 and AtCg00550 and AtCg00560 and AtCg00570 and AtCg00580 and AtCg00690 and AtCg00700 | -
photosystem II | 2 H2O, water [chloroplast] + 4 H+, proton [chloroplast] + 4 Photon [chloroplast] + 2 Plastoquinone-9 [chloroplast] + 0.00847227 prot_G00024 [chloroplast] + 0.00585607 prot_G00137 [chloroplast] + 0.00852701 prot_G00232 [chloroplast] + 0.0043989 prot_G00284 [chloroplast] + 0.00411388 prot_G00503 [chloroplast] + 0.00354605 prot_G00579 [chloroplast] + 0.00334461 prot_G00816 [chloroplast] + 0.00747528 prot_G01199 [chloroplast] + 0.0106338 prot_G01365 [chloroplast] + 0.0266649 prot_G01696 [chloroplast] + 0.0118793 prot_G01706 [chloroplast] + 0.0033811 prot_G01765 [chloroplast] + 0.0167511 prot_G01767 [chloroplast] + 0.0144323 prot_P56761 [chloroplast] + 0.00342562 prot_P56779 [chloroplast] + 0.00150243 prot_P56781 [chloroplast] + 0.0025454 prot_P56782 [chloroplast] + 0.00239724 prot_P56790 [chloroplast] + 0.00163125 prot_P60129 [chloroplast] + 0.00139477 prot_P61839 [chloroplast] + 0.00161446 prot_P62095 [chloroplast] + 0.00152104 prot_P62100 [chloroplast] + 0.00138054 prot_P62109 [chloroplast] + 0.00172321 prot_P62113 [chloroplast] => O2, oxygen [chloroplast] + 4 H+, proton [thylakoidLumen] + 2 Plastoquinol-9 [chloroplast] | several | 1.10.3.9 | ATTanz_1_CG10190 and ATTanz_1_CG10590 and ATTanz_1_CG11350 and ATTanz_1_CG11360 and ATTanz_1_1G15490 and ATTanz_1_1G42390 and ATTanz_1_1G59910 and ATTanz_1_1G70640 and ATTanz_1_2G14190 and ATTanz_1_2G29960 and ATTanz_1_3G30260 and ATTanz_1_4G14150 and ATTanz_1_5G66040 and AtCg00070 and AtCg00080 and AtCg00220 and AtCg00270 and AtCg00300 and AtCg00550 and AtCg00560 and AtCg00570 and AtCg00580 and AtCg00690 and AtCg00700 | -
photosystem II | 2 H2O, water [chloroplast] + 4 H+, proton [chloroplast] + 4 Photon [chloroplast] + 2 Plastoquinone-9 [chloroplast] + 0.00847227 prot_G00024 [chloroplast] + 0.00585607 prot_G00137 [chloroplast] + 0.00852701 prot_G00232 [chloroplast] + 0.0043989 prot_G00284 [chloroplast] + 0.00411388 prot_G00503 [chloroplast] + 0.00354605 prot_G00579 [chloroplast] + 0.00334461 prot_G00816 [chloroplast] + 0.00747528 prot_G01199 [chloroplast] + 0.0106338 prot_G01365 [chloroplast] + 0.0033811 prot_G01664 [chloroplast] + 0.0266649 prot_G01696 [chloroplast] + 0.0118793 prot_G01706 [chloroplast] + 0.0170967 prot_G01731 [chloroplast] + 0.0144323 prot_P56761 [chloroplast] + 0.00342562 prot_P56779 [chloroplast] + 0.00150243 prot_P56781 [chloroplast] + 0.0025454 prot_P56782 [chloroplast] + 0.00239724 prot_P56790 [chloroplast] + 0.00163125 prot_P60129 [chloroplast] + 0.00139477 prot_P61839 [chloroplast] + 0.00161446 prot_P62095 [chloroplast] + 0.00152104 prot_P62100 [chloroplast] + 0.00138054 prot_P62109 [chloroplast] + 0.00172321 prot_P62113 [chloroplast] => O2, oxygen [chloroplast] + 4 H+, proton [thylakoidLumen] + 2 Plastoquinol-9 [chloroplast] | several | 1.10.3.9 | ATTanz_1_CG10190 and ATTanz_1_CG10590 and ATTanz_1_CG11260 and ATTanz_1_CG11450 and ATTanz_1_1G15490 and ATTanz_1_1G42390 and ATTanz_1_1G59910 and ATTanz_1_1G70640 and ATTanz_1_2G14190 and ATTanz_1_2G29960 and ATTanz_1_3G30260 and ATTanz_1_4G14150 and ATTanz_1_5G66040 and AtCg00070 and AtCg00080 and AtCg00220 and AtCg00270 and AtCg00300 and AtCg00550 and AtCg00560 and AtCg00570 and AtCg00580 and AtCg00690 and AtCg00700 | -

Subsystem: Lightreactions